One subsystem of CC (cumbof/muODE), a genome-scale metabolic model of an organism or community that the file does not name: 79 reactions and 6 genes.

reaction | equation | compartment | EC | gene rule | PMID
Propanoyl-CoA:carbon-dioxide ligase (ADP-forming) | ATP + H2CO3 + Propionyl-CoA => Phosphate + H+ + ADP + D-methylmalonyl-CoA | cytosol | 6.4.1.3 | CP102277_1_1226 | -
Dodecanoyl-[acyl-carrier protein]:malonyl-CoA C-acyltransferase(decarboxylating, oxoacyl- and enoyl-reducing) | H+ + NADH + (2E)-Dodecenoyl-[acp] => NAD + Dodecanoyl-ACP | cytosol | 1.3.1.9 | CP102277_1_603 | -
dodecanoyl-[acyl-carrier-protein]:malonyl-[acyl-carrier-protein] C-acyltransferase (decarboxylating) | H+ + Dodecanoyl-ACP + Malonyl-acyl-carrierprotein- => CO2 + 3-oxotetradecanoyl-acp + ACP | cytosol | 2.3.1.179, 2.3.1.41 | CP102277_1_601 or CP102277_1_605 or CP102277_1_606 | -
(3R)-3-Hydroxytetradecanoyl-[acyl-carrier-protein]:NADP+ oxidoreductase | NADP + HMA <=> H+ + NADPH + 3-oxotetradecanoyl-acp | cytosol | 1.1.1.100 | CP102277_1_605 | -
acetyl-CoA:[acyl-carrier-protein] S-acetyltransferase | Acetyl-CoA + ACP <=> CoA + Acetyl-ACP | cytosol | 2.3.1.180 | CP102277_1_601 or CP102277_1_605 | -
Acyl-[acyl-carrier-protein]:malonyl-[acyl-carrier-protein] C-acyltransferase (decarboxylating) | H+ + Malonyl-acyl-carrierprotein- + Acetyl-ACP => CO2 + Acetoacetyl-ACP + ACP | cytosol | 2.3.1.179, 2.3.1.41 | CP102277_1_601 or CP102277_1_605 or CP102277_1_606 | -
(3R)-3-Hydroxybutanoyl-[acyl-carrier protein]:NADP+ oxidoreductase | NADP + (R)-3-Hydroxybutanoyl-[acyl-carrier protein] <=> H+ + NADPH + Acetoacetyl-ACP | cytosol | 1.1.1.100 | CP102277_1_605 | -
Malonyl-CoA:[acyl-carrier-protein] S-malonyltransferase | Malonyl-CoA + ACP => CoA + Malonyl-acyl-carrierprotein- | cytosol | 2.3.1.39 | CP102277_1_604 or CP102277_1_605 | -
Octanoyl-[acyl-carrier protein]:malonyl-[acyl-carrier-protein] C-acyltransferase (decarboxylating) | H+ + Octanoyl-ACP + Malonyl-acyl-carrierprotein- => CO2 + 3-oxodecanoyl-acp + ACP | cytosol | 2.3.1.179, 2.3.1.41 | CP102277_1_601 or CP102277_1_605 or CP102277_1_606 | -
(3R)-3-Hydroxydecanoyl-[acyl-carrier-protein]:NADP+ oxidoreductase | H+ + NADPH + 3-oxodecanoyl-acp => NADP + (R)-3-Hydroxydecanoyl-[acyl-carrier protein] | cytosol | 1.1.1.100 | CP102277_1_605 | -
(3R)-3-Hydroxybutanoyl-[acyl-carrier-protein] hydro-lyase | (R)-3-Hydroxydecanoyl-[acyl-carrier protein] <=> H2O + (2E)-Decenoyl-[acp] | cytosol | 2.3.1.85, 2.3.1.86 | CP102277_1_605 | -
Decanoyl-[acyl-carrier protein]:malonyl-CoA C-acyltransferase(decarboxylating, oxoacyl- and enoyl-reducing) | H+ + NADH + (2E)-Decenoyl-[acp] => NAD + Decanoyl-ACP | cytosol | 1.3.1.9 | CP102277_1_603 | -
Decanoyl-[acyl-carrier protein]:malonyl-[acyl-carrier-protein] C-acyltransferase (decarboxylating) | H+ + Decanoyl-ACP + Malonyl-acyl-carrierprotein- => CO2 + 3-oxododecanoyl-acp + ACP | cytosol | 2.3.1.179, 2.3.1.41 | CP102277_1_601 or CP102277_1_605 or CP102277_1_606 | -
(3R)-3-Hydroxydodecanoyl-[acyl-carrier-protein]:NADP+ oxidoreductase | NADP + D-3-Hydroxydodecanoyl-[acp] <=> H+ + NADPH + 3-oxododecanoyl-acp | cytosol | 1.1.1.100 | CP102277_1_605 | -
Tetradecanoyl-[acyl-carrier protein]:malonyl-[acyl-carrier-protein] C-acyltransferase (decarboxylating) | H+ + Myristoyl-ACP + Malonyl-acyl-carrierprotein- => CO2 + 3-oxohexadecanoyl-acp + ACP | cytosol | 2.3.1.179, 2.3.1.41 | CP102277_1_601 or CP102277_1_605 or CP102277_1_606 | -
(3R)-3-Hydroxypalmitoyl-[acyl-carrier-protein]:NADP+ oxidoreductase | NADP + R-3-hydroxypalmitoyl-acyl-carrierprotein- <=> H+ + NADPH + 3-oxohexadecanoyl-acp | cytosol | 1.1.1.100 | CP102277_1_605 | -
butyryl-[acyl-carrier protein]:malonyl-[acyl-carrier-protein] C-acyltransferase (decarboxylating) | H+ + Butyryl-ACP + Malonyl-acyl-carrierprotein- => CO2 + 3-Oxohexanoyl-[acp] + ACP | cytosol | 2.3.1.179, 2.3.1.41 | CP102277_1_601 or CP102277_1_605 or CP102277_1_606 | -
(3R)-3-Hydroxyhexanoyl-[acyl-carrier-protein]:NADP+ oxidoreductase | NADP + D-3-Hydroxyhexanoyl-[acp] <=> H+ + NADPH + 3-Oxohexanoyl-[acp] | cytosol | 1.1.1.100 | CP102277_1_605 | -
hexanoyl-[acyl-carrier protein]:malonyl-[acyl-carrier-protein] C-acyltransferase (decarboxylating) | H+ + Hexanoyl-ACP + Malonyl-acyl-carrierprotein- => CO2 + 3-oxooctanoyl-acp + ACP | cytosol | 2.3.1.179, 2.3.1.41 | CP102277_1_601 or CP102277_1_605 or CP102277_1_606 | -
(3R)-3-Hydroxyoctanoyl-[acyl-carrier-protein]:NADP+ oxidoreductase | NADP + (R)-3-Hydroxyoctanoyl-[acyl-carrier protein] <=> H+ + NADPH + 3-oxooctanoyl-acp | cytosol | 1.1.1.100 | CP102277_1_605 | -
3-oxoacyl-[acyl-carrier-protein] synthase (n-C12:1) | H+ + Malonyl-acyl-carrierprotein- + cis-dec-3-enoyl-[acyl-carrier protein] => CO2 + ACP + 3-oxo-cis-dodec-5-enoyl-[acyl-carrier protein] | cytosol | 2.3.1.179, 2.3.1.41 | CP102277_1_606 | -
3-oxoacyl-[acyl-carrier-protein] reductase (n-C12:1) | H+ + NADPH + 3-oxo-cis-dodec-5-enoyl-[acyl-carrier protein] <=> NADP + (R)-3-hydroxy-cis-dodec-5-enoyl-[acyl-carrier protein] | cytosol | 1.1.1.100 | CP102277_1_605 | -
3-hydroxyacyl-[acyl-carrier-protein] dehydratase (n-C12:1) | (R)-3-hydroxy-cis-dodec-5-enoyl-[acyl-carrier protein] => H2O + trans-3-cis-5-dodecenoyl-[acyl-carrier protein] | cytosol | 4.2.1.59 | - | -
enoyl-[acyl-carrier-protein] reductase (NADH) (n-C12:1) | H+ + NADH + trans-3-cis-5-dodecenoyl-[acyl-carrier protein] <=> NAD + cis-dodec-5-enoyl-[acyl-carrier protein] | cytosol | 1.3.1.9 | CP102277_1_603 | -
3-oxoacyl-[acyl-carrier-protein] synthase (n-C14:1) | H+ + Malonyl-acyl-carrierprotein- + cis-dodec-5-enoyl-[acyl-carrier protein] => CO2 + ACP + 3-oxo-cis-myristol-7-eoyl-[acyl-carrier protein] | cytosol | 2.3.1.179, 2.3.1.41 | CP102277_1_606 | -
3-oxoacyl-[acyl-carrier-protein] reductase (n-C14:1) | H+ + NADPH + 3-oxo-cis-myristol-7-eoyl-[acyl-carrier protein] <=> NADP + (R)-3-hydroxy-cis-myristol-7-eoyl-[acyl-carrier protein] | cytosol | 1.1.1.100 | CP102277_1_605 | -
3-hydroxyacyl-[acyl-carrier-protein] dehydratase (n-C14:1) | (R)-3-hydroxy-cis-myristol-7-eoyl-[acyl-carrier protein] => H2O + trans-3-cis-7-myristoleoyl-[acyl-carrier protein] | cytosol | 4.2.1.59 | - | -
enoyl-[acyl-carrier-protein] reductase (NADH) (n-C14:1) | H+ + NADH + trans-3-cis-7-myristoleoyl-[acyl-carrier protein] <=> NAD + Tetradecenoyl-ACP | cytosol | 1.3.1.9 | CP102277_1_603 | -
3-oxoacyl-[acyl-carrier-protein] synthase (n-C16:1) | H+ + Malonyl-acyl-carrierprotein- + Tetradecenoyl-ACP => CO2 + ACP + 3-oxo-cis-palm-9-eoyl-[acyl-carrier protein] | cytosol | 2.3.1.179, 2.3.1.41 | CP102277_1_606 | -
3-oxoacyl-[acyl-carrier-protein] reductase (n-C16:1) | H+ + NADPH + 3-oxo-cis-palm-9-eoyl-[acyl-carrier protein] <=> NADP + (R)-3-hydroxy-cis-palm-9-eoyl-[acyl-carrier protein] | cytosol | 1.1.1.100 | CP102277_1_605 | -
3-hydroxyacyl-[acyl-carrier-protein] dehydratase (n-C16:1) | (R)-3-hydroxy-cis-palm-9-eoyl-[acyl-carrier protein] => H2O + trans-3-cis-9-palmitoleoyl-[acyl-carrier protein] | cytosol | 4.2.1.59 | - | -
enoyl-[acyl-carrier-protein] reductase (NADH) (n-C16:1) | H+ + NADH + trans-3-cis-9-palmitoleoyl-[acyl-carrier protein] <=> NAD + Hexadecenoyl-ACP | cytosol | 1.3.1.9 | CP102277_1_603 | -
3-oxoacyl-[acyl-carrier-protein] synthase (n-C18:1) | H+ + Malonyl-acyl-carrierprotein- + Hexadecenoyl-ACP => CO2 + ACP + 3-oxo-cis-vacc-11-enoyl-[acyl-carrier protein] | cytosol | 2.3.1.179, 2.3.1.41 | CP102277_1_606 | -
3-oxoacyl-[acyl-carrier-protein] reductase (n-C18:1) | H+ + NADPH + 3-oxo-cis-vacc-11-enoyl-[acyl-carrier protein] <=> NADP + (R)-3-hydroxy-cis-vacc-11-enoyl-[acyl-carrier protein] | cytosol | 1.1.1.100 | CP102277_1_605 | -
3-hydroxyacyl-[acyl-carrier-protein] dehydratase (n-C18:1) | (R)-3-hydroxy-cis-vacc-11-enoyl-[acyl-carrier protein] => H2O + trans-3-cis-11-vacceoyl-[acyl-carrier protein] | cytosol | 4.2.1.59 | - | -
enoyl-[acyl-carrier-protein] reductase (NADH) (n-C18:1) | H+ + NADH + trans-3-cis-11-vacceoyl-[acyl-carrier protein] <=> NAD + Octadecenoyl-ACP | cytosol | 1.3.1.9 | CP102277_1_603 | -
3-oxoacyl-[acyl-carrier-protein] synthase (n-C18:0) | H+ + Malonyl-acyl-carrierprotein- + Palmitoyl-ACP => CO2 + ACP + 3-Oxooctadecanoyl-[acyl-carrier protein] | cytosol | 2.3.1.179, 2.3.1.41 | CP102277_1_606 | -
3-oxoacyl-[acyl-carrier-protein] reductase (n-C18:0) | H+ + NADPH + 3-Oxooctadecanoyl-[acyl-carrier protein] <=> NADP + R-3-Hydroxyoctadecanoyl-acyl-carrierprotein- | cytosol | 1.1.1.100 | CP102277_1_605 | -
3-hydroxyacyl-[acyl-carrier-protein] dehydratase (n-C18:0) | R-3-Hydroxyoctadecanoyl-acyl-carrierprotein- => H2O + trans-octadec-2-enoyl-[acyl-carrier protein] | cytosol | 4.2.1.59 | - | -
b-ketoacyl synthetase (Iso-C14:0) | 12 H+ + 8 NADPH + 4 Malonyl-acyl-carrierprotein- + Iso-C6:0 ACP => 4 H2O + 4 CO2 + 8 NADP + 4 ACP + Iso-C14:0 ACP | cytosol | 2.3.1.179, 2.3.1.41 | CP102277_1_606 | -
b-ketoacyl synthetase (Iso-C15:0) | 12 H+ + 8 NADPH + 4 Malonyl-acyl-carrierprotein- + Iso-C7:0 ACP => 4 H2O + 4 CO2 + 8 NADP + 4 ACP + iso-C15:0 ACP | cytosol | 2.3.1.179, 2.3.1.41 | CP102277_1_606 | -
b-ketoacyl synthetase (C15:0) | 15 H+ + 10 NADPH + 5 Malonyl-acyl-carrierprotein- + Fatty Acid (n-C5:0 ACP) => 5 H2O + 5 CO2 + 10 NADP + 5 ACP + pentadecanoyl-ACP (n-C15:0ACP) | cytosol | 2.3.1.179, 2.3.1.41 | CP102277_1_606 | -
b-ketoacyl synthetase (Iso-C16:0) | 15 H+ + 10 NADPH + 5 Malonyl-acyl-carrierprotein- + Iso-C6:0 ACP => 5 H2O + 5 CO2 + 10 NADP + 5 ACP + Iso-C16:0 ACP | cytosol | 2.3.1.179, 2.3.1.41 | CP102277_1_606 | -
b-ketoacyl synthetase (C17:0) | 18 H+ + 12 NADPH + 6 Malonyl-acyl-carrierprotein- + Fatty Acid (n-C5:0 ACP) => 6 H2O + 6 CO2 + 12 NADP + 6 ACP + heptadecanoyl-ACP (n-C17:0ACP) | cytosol | 2.3.1.179, 2.3.1.41 | CP102277_1_606 | -
(3R)-3-Hydroxybutanoyl-[acyl-carrier-protein] hydro-lyase | (R)-3-Hydroxybutanoyl-[acyl-carrier protein] => H2O + But-2-enoyl-[acyl-carrier protein] | cytosol | 4.2.1.59 | - | -
Butyryl-[acyl-carrier protein]:malonyl-CoA C-acyltransferase(decarboxylating, oxoacyl- and enoyl-reducing) | H+ + NADH + But-2-enoyl-[acyl-carrier protein] => NAD + Butyryl-ACP | cytosol | 1.3.1.9 | CP102277_1_603 | -
3-hydroxyacyl-[acyl-carrier-protein] dehydratase (n-C4:0) | (R)-3-Hydroxyacyl-[acyl-carrier protein] <=> H2O + But-2-enoyl-[acyl-carrier protein] | cytosol | 4.2.1.59 | - | -
(3R)-3-Hydroxybutanoyl-[acyl-carrier-protein] hydro-lyase | D-3-Hydroxyhexanoyl-[acp] <=> H2O + (2E)-Hexenoyl-[acp] | cytosol | 2.3.1.85, 2.3.1.86 | CP102277_1_605 | -
Hexanoyl-[acyl-carrier protein]:malonyl-CoA C-acyltransferase(decarboxylating, oxoacyl- and enoyl-reducing) | H+ + NADH + (2E)-Hexenoyl-[acp] => NAD + Hexanoyl-ACP | cytosol | 1.3.1.9 | CP102277_1_603 | -
(3R)-3-Hydroxypalmitoyl-[acyl-carrier-protein] hydro-lyase | R-3-hydroxypalmitoyl-acyl-carrierprotein- <=> H2O + (2E)-Hexadecenoyl-[acp] | cytosol | 2.3.1.85, 2.3.1.86 | CP102277_1_605 | -
Hexadecanoyl-[acyl-carrier protein]:malonyl-CoA C-acyltransferase(decarboxylating, oxoacyl- and enoyl-reducing) | H+ + NADH + (2E)-Hexadecenoyl-[acp] => NAD + hexadecanoyl-acp | cytosol | 1.3.1.9 | CP102277_1_603 | -
trans hexadecenoyl-[acp] reductase | H+ + NADH + (2E)-Hexadecenoyl-[acp] => NAD + Palmitoyl-ACP | cytosol | 1.3.1.9 | CP102277_1_603 | -
(3R)-3-Hydroxybutanoyl-[acyl-carrier-protein] hydro-lyase | (R)-3-Hydroxyoctanoyl-[acyl-carrier protein] => H2O + (2E)-Octenoyl-[acp] | cytosol | 2.3.1.85, 2.3.1.86 | CP102277_1_605 | -
Octanoyl-[acyl-carrier protein]:malonyl-CoA C-acyltransferase(decarboxylating, oxoacyl- and enoyl-reducing) | H+ + NADH + (2E)-Octenoyl-[acp] => NAD + Octanoyl-ACP | cytosol | 1.3.1.9 | CP102277_1_603 | -
(3R)-3-Hydroxypalmitoyl-[acyl-carrier-protein] hydro-lyase | HMA <=> H2O + (2E)-Tetradecenoyl-[acp] | cytosol | 2.3.1.85, 2.3.1.86 | CP102277_1_605 | -
Tetradecanoyl-[acyl-carrier protein]:malonyl-CoA C-acyltransferase(decarboxylating, oxoacyl- and enoyl-reducing) | H+ + NADH + (2E)-Tetradecenoyl-[acp] => NAD + Myristoyl-ACP | cytosol | 1.3.1.9 | CP102277_1_603 | -
4-methyl-3-oxo-hexanoyl-ACP:NADP+ oxidoreductase | H+ + NADPH + 4-methyl-3-oxo-hexanoyl-ACP <=> NADP + 4-methyl-3-hydroxy-hexanoyl-ACP | cytosol | 1.1.1.100 | CP102277_1_605 | -
6-methyl-3-oxo-octanoyl-ACP:NADP+ oxidoreductase | H+ + NADPH + 6-methyl-3-oxo-octanoyl-ACP <=> NADP + 6-methyl-3-hydroxy-octanoyl-ACP | cytosol | 1.1.1.100 | CP102277_1_605 | -
8-methyl-3-oxo-decanoyl-ACP:NADP+ oxidoreductase | H+ + NADPH + 8-methyl-3-oxo-decanoyl-ACP <=> NADP + 8-methyl-3-hydroxy-decanoyl-ACP | cytosol | 1.1.1.100 | CP102277_1_605 | -
10-methyl-3-oxo-dodecanoyl-ACP:NADP+ oxidoreductase | H+ + NADPH + 10-methyl-3-oxo-dodecanoyl-ACP <=> NADP + 10-methyl-3-hydroxy-dodecanoyl-ACP | cytosol | 1.1.1.100 | CP102277_1_605 | -
12-methyl-3-oxo-tetra-decanoyl-ACP:NADP+ oxidoreductase | H+ + NADPH + 12-methyl-3-oxo-tetra-decanoyl-ACP <=> NADP + 12-methyl-3-hydroxy-tetra-decanoyl-ACP | cytosol | 1.1.1.100 | CP102277_1_605 | -
14-methyl-3-oxo-hexa-decanoyl-ACP:NADP+ oxidoreductase | H+ + NADPH + 14-methyl-3-oxo-hexa-decanoyl-ACP <=> NADP + 14-methyl-3-hydroxy-hexa-decanoyl-ACP | cytosol | 1.1.1.100 | CP102277_1_605 | -
5-methyl-3-oxo-hexanoyl-ACP:NADP+ oxidoreductase | H+ + NADPH + 5-methyl-3-oxo-hexanoyl-ACP <=> NADP + 5-methyl-3-hydroxy-hexanoyl-ACP | cytosol | 1.1.1.100 | CP102277_1_605 | -
7-methyl-3-oxo-octanoyl-ACP:NADP+ oxidoreductase | H+ + NADPH + 7-methyl-3-oxo-octanoyl-ACP <=> NADP + 7-methyl-3-hydroxy-octanoyl-ACP | cytosol | 1.1.1.100 | CP102277_1_605 | -
9-methyl-3-oxo-decanoyl-ACP:NADP+ oxidoreductase | H+ + NADPH + 9-methyl-3-oxo-decanoyl-ACP <=> NADP + 9-methyl-3-hydroxy-decanoyl-ACP | cytosol | 1.1.1.100 | CP102277_1_605 | -
11-methyl-3-oxo-dodecanoyl-ACP:NADP+ oxidoreductase | H+ + NADPH + 11-methyl-3-oxo-dodecanoyl-ACP <=> NADP + 11-methyl-3-hydroxy-dodecanoyl-ACP | cytosol | 1.1.1.100 | CP102277_1_605 | -
13-methyl-3-oxo-tetra-decanoyl-ACP:NADP+ oxidoreductase | H+ + NADPH + 13-methyl-3-oxo-tetra-decanoyl-ACP <=> NADP + 13-methyl-3-hydroxy-tetra-decanoyl-ACP | cytosol | 1.1.1.100 | CP102277_1_605 | -
15-methyl-3-oxo-hexa-decanoyl-ACP:NADP+ oxidoreductase | H+ + NADPH + 15-methyl-3-oxo-hexa-decanoyl-ACP <=> NADP + 15-methyl-3-hydroxy-hexa-decanoyl-ACP | cytosol | 1.1.1.100 | CP102277_1_605 | -
4-methyl-3-oxo-pentanoyl-ACP:NADP+ oxidoreductase | H+ + NADPH + 4-methyl-3-oxo-pentanoyl-ACP <=> NADP + 4-methyl-3-hydroxy-pentanoyl-ACP | cytosol | 1.1.1.100 | CP102277_1_605 | -
6-methyl-3-oxo-heptanoyl-ACP:NADP+ oxidoreductase | H+ + NADPH + 6-methyl-3-oxo-heptanoyl-ACP <=> NADP + 6-methyl-3-hydroxy-heptanoyl-ACP | cytosol | 1.1.1.100 | CP102277_1_605 | -
8-methyl-3-oxo-nonanoyl-ACP:NADP+ oxidoreductase | H+ + NADPH + 8-methyl-3-oxo-nonanoyl-ACP <=> NADP + 8-methyl-3-hydroxy-nonanoyl-ACP | cytosol | 1.1.1.100 | CP102277_1_605 | -
10-methyl-3-oxo-undecanoyl-ACP:NADP+ oxidoreductase | H+ + NADPH + 10-methyl-3-oxo-undecanoyl-ACP <=> NADP + 10-methyl-3-hydroxy-undecanoyl-ACP | cytosol | 1.1.1.100 | CP102277_1_605 | -
12-methyl-3-oxo-tridecanoyl-ACP:NADP+ oxidoreductase | H+ + NADPH + 12-methyl-3-oxo-tridecanoyl-ACP <=> NADP + 12-methyl-3-hydroxy-tridecanoyl-ACP | cytosol | 1.1.1.100 | CP102277_1_605 | -
14-methyl-3-oxo-pentadecanoyl-ACP:NADP+ oxidoreductase | H+ + NADPH + 14-methyl-3-oxo-pentadecanoyl-ACP <=> NADP + 14-methyl-3-hydroxy-pentadecanoyl-ACP | cytosol | 1.1.1.100 | CP102277_1_605 | -
3-Hydroxyoctodecanoyl-ACP:NADP+ oxidoreductase | H+ + NADPH + 3-Oxooctodecanoyl-ACP <=> NADP + 3-Hydroxyoctodecanoyl-ACP | cytosol | 1.1.1.100 | CP102277_1_605 | -
acyl-[acyl-carrier-protein]:NAD+ oxidoreductase | H+ + NADH + trans-2,3-Dehydroacyl-[acyl-carrier protein] => NAD + Acyl-[acyl-carrier protein] | cytosol | 1.3.1.9 | CP102277_1_603 | -
(3R)-3-Hydroxypalmitoyl-[acyl-carrier protein] hydro-lyase | R-3-hydroxypalmitoyl-acyl-carrierprotein- <=> H2O + 2-Hexadecenoyl-[acyl-carrier protein] | cytosol | 4.2.1.59 | - | -
rxn07579 | H+ + NADH + (2E)-Octadecenoyl-[acp] => NAD + Stearoyl-[acyl-carrier protein] | cytosol | 1.3.1.9 | CP102277_1_603 | -
butanoyl-CoA:carbon-dioxide ligase (ADP-forming) | 4 H+ + ATP + H2CO3 + Butyryl-CoA => Phosphate + ADP + Ethylmalonyl-CoA | cytosol | 6.4.1.3 | CP102277_1_1226 | -

Subsystem: mycolate biosynthesis